ModelinRefCondition_ahdt (SystemsBioinformatics/cbmpy): Valine, leucine, and isoleucine metabolism
Organism: an organism or community that the file does not name
14 reactions.
The model file names no subsystems; reactions are grouped by the subsystem or pathway that their identifiers have in BiGG, VMH, KEGG or MetaCyc, so a group may be only a fragment of its pathway.

- NAD+ + 3-Carboxy-2-hydroxy-4-methylpentanoate → H+ + NADH + 3-Carboxy-4-methyl-2-oxopentanoate in the cytosol. 3-isopropylmalate dehydrogenase reversible (EC 1.1.1.85), no gene assigned.
- H+ + 3-Carboxy-4-methyl-2-oxopentanoate → CO2 + 4-Methyl-2-oxopentanoate in the cytosol. 2-Oxo-4-methyl-3-carboxypentanoate decarboxylation (EC 1.1.1.85), no gene assigned.
- L-Glutamate + 4-Methyl-2-oxopentanoate → 2-Oxoglutarate + L-Leucine in the cytosol. leucine transaminase (irreversible) (EC 2.6.1.42, 2.6.1.6, 2.6.1.67), no gene assigned.
- 2-Oxoglutarate + L-Valine ⇌ L-Glutamate + 3-Methyl-2-oxobutanoate in the cytosol. valine transaminase (EC 2.6.1.42, 2.6.1.6), no gene assigned.
- H2O + Acetyl-CoA + 3-Methyl-2-oxobutanoate → H+ + CoA + 3-Carboxy-3-hydroxy-4-methylpentanoate in the cytosol. 2-isopropylmalate synthase (EC 2.3.3.13), no gene assigned.
- H2O + 2-Isopropylmaleate ⇌ 3-Carboxy-3-hydroxy-4-methylpentanoate in the cytosol. 2-isopropylmalate hydratase (EC 4.2.1.33), no gene assigned.
- 2-Oxoglutarate + L-Leucine ⇌ L-Glutamate + 4-Methyl-2-oxopentanoate in the cytosol. leucine transaminase (EC 2.6.1.42, 2.6.1.6, 2.6.1.67), no gene assigned.
- 2-Oxoglutarate + L-Isoleucine ⇌ L-Glutamate + (S)-3-Methyl-2-oxopentanoate in the cytosol. isoleucine transaminase (EC 2.6.1.42), no gene assigned.
- (R)-2,3-Dihydroxy-3-methylpentanoate → H2O + (S)-3-Methyl-2-oxopentanoate in the cytosol. Dihydroxy-acid dehydratase (2,3-dihydroxy-3-methylpentanoate) (EC 4.2.1.9), no gene assigned.
- H+ + 2 Pyruvate → CO2 + (S)-2-Acetolactate in the cytosol. acetolactate synthase (EC 2.2.1.6), no gene assigned.
- L-Threonine → Ammonium + 2-Oxobutanoate in the cytosol. L-threonine deaminase (EC 4.3.1.19), no gene assigned.
- H+ + Pyruvate + 2-Oxobutanoate → CO2 + (S)-2-Aceto-2-hydroxybutanoate in the cytosol. 2-aceto-2-hydroxybutanoate synthase (EC 2.2.1.6), no gene assigned.
- 3-Carboxy-2-hydroxy-4-methylpentanoate ⇌ H2O + 2-Isopropylmaleate in the cytosol. 3-isopropylmalate dehydratase (EC 4.2.1.33), no gene assigned.
- (R)-2,3-Dihydroxy-3-methylbutanoate → H2O + 3-Methyl-2-oxobutanoate in the cytosol. dihydroxy-acid dehydratase (2,3-dihydroxy-3-methylbutanoate) (EC 4.2.1.9), no gene assigned.